Transport in Homo sapiens (part 13 of 39)
Subsystem of ecHuman-integrated (HanhanXioyoge/ECOMAP), a genome-scale metabolic model of Homo sapiens. It holds 8982 reactions and 651 genes.
The model file names no subsystems; reactions are grouped by the subsystem or pathway that their identifiers have in BiGG, VMH, KEGG or MetaCyc, so a group may be only a fragment of its pathway.

2684. MAR05782
   glycine [cytosol] + Na+ [extracellular] + threonine [extracellular] → glycine [extracellular] + Na+ [cytosol] + threonine [cytosol]
   Genes: SLC7A6

2685. MAR05593_EXP_1
   glycine [extracellular] + Na+ [extracellular] + tyrosine [cytosol] → glycine [cytosol] + Na+ [cytosol] + tyrosine [extracellular]
   Genes: SLC7A6

2686. MAR05797
   glycine [cytosol] + homoserine [extracellular] + Na+ [extracellular] → glycine [extracellular] + homoserine [cytosol] + Na+ [cytosol]
   Genes: SLC7A6

2687. MAR05593_EXP_2
   glycine [extracellular] + Na+ [extracellular] + tyrosine [cytosol] → glycine [cytosol] + Na+ [cytosol] + tyrosine [extracellular]
   Genes: SLC7A5

2688. MAR05812
   glycine [cytosol] + isoleucine [extracellular] + Na+ [extracellular] → glycine [extracellular] + isoleucine [cytosol] + Na+ [cytosol]
   Genes: SLC7A6

2689. MAR05595_EXP_1
   glycine [extracellular] + leucine [cytosol] + Na+ [extracellular] → glycine [cytosol] + leucine [extracellular] + Na+ [cytosol]
   Genes: SLC7A6

2690. MAR05907
   glycine [cytosol] + lysine [extracellular] → glycine [extracellular] + lysine [cytosol]
   Genes: SLC7A9 and SLC7A6 and SLC3A1

2691. MAR05595_EXP_2
   glycine [extracellular] + leucine [cytosol] + Na+ [extracellular] → glycine [cytosol] + leucine [extracellular] + Na+ [cytosol]
   Genes: SLC7A5

2692. MAR05939
   glycine [cytosol] + ornithine [extracellular] → glycine [extracellular] + ornithine [cytosol]
   Genes: SLC7A9 and SLC7A6 and SLC3A1

2693. MAR05596_EXP_1
   glycine [extracellular] + Na+ [extracellular] + proline [cytosol] → glycine [cytosol] + Na+ [cytosol] + proline [extracellular]
   Genes: SLC7A6

2694. MAR05955
   glycine [cytosol] + histidine [extracellular] → glycine [extracellular] + histidine [cytosol]
   Genes: SLC7A9 and SLC7A6 and SLC3A1

2695. MAR05596_EXP_2
   glycine [extracellular] + Na+ [extracellular] + proline [cytosol] → glycine [cytosol] + Na+ [cytosol] + proline [extracellular]
   Genes: SLC7A5

2696. (reversible)
   D-alanine [extracellular] + glycine [cytosol] → D-alanine [cytosol] + glycine [extracellular]
   Genes: SLC7A10 and SLC3A2

2697. MAR07643
   D-alanine [cytosol] + glutamine [extracellular] → D-alanine [extracellular] + glutamine [cytosol]
   Genes: SLC7A10 and SLC3A2

2698. (reversible)
   D-alanine [extracellular] + glutamine [cytosol] → D-alanine [cytosol] + glutamine [extracellular]
   Genes: SLC7A10 and SLC3A2

2699. MAR07644
   D-alanine [cytosol] + glycine [extracellular] → D-alanine [extracellular] + glycine [cytosol]
   Genes: SLC7A10 and SLC3A2

2700. MAR07645
   D-alanine [extracellular] + H+ [extracellular] → D-alanine [cytosol] + H+ [cytosol]
   Genes: SLC36A1

2701. MAR07646
   D-alanine [cytosol] → D-alanine [peroxisome]
   Genes: SLC36A1

2702. MAR08688
   D-alanine [cytosol] + H+ [cytosol] → D-alanine [lysosome] + H+ [lysosome]
   Genes: SLC36A1

2703. (reversible)
   D-alanine [lysosome] + H+ [lysosome] → D-alanine [cytosol] + H+ [cytosol]
   Genes: SLC36A1

2704. MAR09190
   D-alanine [extracellular] → D-alanine [cytosol]
   Genes: SLC7A10 and SLC3A2

2705. MAR07737
   ATP [cytosol] + 3 glycine [cytosol] + H2O [cytosol] → ADP [cytosol] + 3 glycine [extracellular] + H+ [cytosol] + Pi [cytosol]
   Genes: SLC32A1

2706. MAR05598_EXP_1
   glycine [extracellular] + Na+ [extracellular] + valine [cytosol] → glycine [cytosol] + Na+ [cytosol] + valine [extracellular]
   Genes: SLC7A6

2707. (reversible)
   D-serine [extracellular] + glycine [cytosol] → D-serine [cytosol] + glycine [extracellular]
   Genes: SLC7A10 and SLC3A2

2708. MAR08733
   D-serine [cytosol] + glutamine [extracellular] → D-serine [extracellular] + glutamine [cytosol]
   Genes: SLC7A10 and SLC3A2

2709. (reversible)
   D-serine [extracellular] + glutamine [cytosol] → D-serine [cytosol] + glutamine [extracellular]
   Genes: SLC7A10 and SLC3A2

2710. MAR08734
   D-serine [cytosol] + glycine [extracellular] → D-serine [extracellular] + glycine [cytosol]
   Genes: SLC7A10 and SLC3A2

2711. MAR09191
   D-serine [extracellular] → D-serine [cytosol]
   Genes: SLC7A10 and SLC3A2

2712. GLYitr
   glycine [endoplasmic reticulum] ⇌ glycine [cytosol]

2713. MAR05621_EXP_1
   glutamine [extracellular] + Na+ [extracellular] + tryptophan [cytosol] → glutamine [cytosol] + Na+ [cytosol] + tryptophan [extracellular]
   Genes: SLC7A6

2714. MAR05724
   glutamine [cytosol] + leucine [extracellular] + Na+ [extracellular] → glutamine [extracellular] + leucine [cytosol] + Na+ [cytosol]
   Genes: SLC7A6

2715. MAR05621_EXP_2
   glutamine [extracellular] + Na+ [extracellular] + tryptophan [cytosol] → glutamine [cytosol] + Na+ [cytosol] + tryptophan [extracellular]
   Genes: SLC7A5

2716. MAR05739
   glutamine [cytosol] + Na+ [extracellular] + proline [extracellular] → glutamine [extracellular] + Na+ [cytosol] + proline [cytosol]
   Genes: SLC7A6

2717. MAR05622_EXP_1
   glutamine [extracellular] + Na+ [extracellular] + phenylalanine [cytosol] → glutamine [cytosol] + Na+ [cytosol] + phenylalanine [extracellular]
   Genes: SLC7A6

2718. MAR05769
   glutamine [cytosol] + Na+ [extracellular] + valine [extracellular] → glutamine [extracellular] + Na+ [cytosol] + valine [cytosol]
   Genes: SLC7A6

2719. MAR05622_EXP_2
   glutamine [extracellular] + Na+ [extracellular] + phenylalanine [cytosol] → glutamine [cytosol] + Na+ [cytosol] + phenylalanine [extracellular]
   Genes: SLC7A5

2720. MAR05784_EXP_1
   glutamine [cytosol] + Na+ [extracellular] + threonine [extracellular] → glutamine [extracellular] + Na+ [cytosol] + threonine [cytosol]
   Genes: SLC7A6

2721. MAR05623_EXP_1
   glutamine [extracellular] + Na+ [extracellular] + tyrosine [cytosol] → glutamine [cytosol] + Na+ [cytosol] + tyrosine [extracellular]
   Genes: SLC7A6

2722. MAR05784_EXP_2
   glutamine [cytosol] + Na+ [extracellular] + threonine [extracellular] → glutamine [extracellular] + Na+ [cytosol] + threonine [cytosol]
   Genes: SLC1A5

2723. MAR05623_EXP_2
   glutamine [extracellular] + Na+ [extracellular] + tyrosine [cytosol] → glutamine [cytosol] + Na+ [cytosol] + tyrosine [extracellular]
   Genes: SLC7A5

2724. MAR05799
   glutamine [cytosol] + homoserine [extracellular] + Na+ [extracellular] → glutamine [extracellular] + homoserine [cytosol] + Na+ [cytosol]
   Genes: SLC7A6

2725. MAR05625_EXP_1
   glutamine [extracellular] + leucine [cytosol] + Na+ [extracellular] → glutamine [cytosol] + leucine [extracellular] + Na+ [cytosol]
   Genes: SLC7A6

2726. MAR05814
   glutamine [cytosol] + isoleucine [extracellular] + Na+ [extracellular] → glutamine [extracellular] + isoleucine [cytosol] + Na+ [cytosol]
   Genes: SLC7A6

2727. MAR05625_EXP_2
   glutamine [extracellular] + leucine [cytosol] + Na+ [extracellular] → glutamine [cytosol] + leucine [extracellular] + Na+ [cytosol]
   Genes: SLC7A5

2728. MAR05909
   glutamine [cytosol] + lysine [extracellular] → glutamine [extracellular] + lysine [cytosol]
   Genes: SLC7A9 and SLC7A6 and SLC3A1

2729. MAR05626_EXP_1
   glutamine [extracellular] + Na+ [extracellular] + proline [cytosol] → glutamine [cytosol] + Na+ [cytosol] + proline [extracellular]
   Genes: SLC7A6

2730. MAR05941
   glutamine [cytosol] + ornithine [extracellular] → glutamine [extracellular] + ornithine [cytosol]
   Genes: SLC7A9 and SLC7A6 and SLC3A1

2731. MAR05626_EXP_2
   glutamine [extracellular] + Na+ [extracellular] + proline [cytosol] → glutamine [cytosol] + Na+ [cytosol] + proline [extracellular]
   Genes: SLC7A5

2732. MAR05957
   glutamine [cytosol] + histidine [extracellular] → glutamine [extracellular] + histidine [cytosol]
   Genes: SLC7A9 and SLC7A6 and SLC3A1

2733. MAR05628_EXP_1
   glutamine [extracellular] + Na+ [extracellular] + valine [cytosol] → glutamine [cytosol] + Na+ [cytosol] + valine [extracellular]
   Genes: SLC7A6

2734. (reversible)
   glutamine [cytosol] + H+ [extracellular] + Na+ [cytosol] → glutamine [extracellular] + H+ [cytosol] + Na+ [extracellular]
   Genes: SLC38A5

2735. MAR05628_EXP_2
   glutamine [extracellular] + Na+ [extracellular] + valine [cytosol] → glutamine [cytosol] + Na+ [cytosol] + valine [extracellular]
   Genes: SLC7A5

2736. (reversible)
   glutamine [cytosol] + H+ [extracellular] + Na+ [cytosol] → glutamine [extracellular] + H+ [cytosol] + Na+ [extracellular]
   Genes: SLC38A3

2737. MAR05629_EXP_1
   glutamine [extracellular] + Na+ [extracellular] + threonine [cytosol] → glutamine [cytosol] + Na+ [cytosol] + threonine [extracellular]
   Genes: SLC7A6

2738. MAR05091
   threonine [extracellular] → threonine [cytosol]
   Genes: (SLC7A8 and SLC3A2) or SLC7A2 or SLC7A5 or SLC36A1 or SLC7A10 or SLC7A1 or SLC43A1 or SLC7A7 or SLC7A3 or SLC43A2

2739. MAR05117
   threonine [cytosol] → threonine [mitochondria]

2740. (reversible)
   serine [extracellular] + threonine [cytosol] → serine [cytosol] + threonine [extracellular]
   Genes: SLC7A5

2741. MAR04468
   serine [cytosol] ⇌ serine [peroxisome]

2742. MAR05114
   serine [cytosol] → serine [mitochondria]
   Genes: SFXN1 or SFXN3

2743. (reversible)
   methionine [extracellular] + serine [cytosol] → methionine [cytosol] + serine [extracellular]
   Genes: SLC7A5

2744. MAR05073
   methionine [cytosol] → methionine [extracellular]
   Genes: (SLC7A8 and SLC3A2) or SLC7A2 or SLC7A5 or SLC36A1 or SLC7A1 or SLC43A1 or SLC7A7 or SLC7A3 or SLC43A2

2745. MAR05324_EXP_1
   methionine [extracellular] + Na+ [extracellular] → methionine [cytosol] + Na+ [cytosol]
   Genes: SLC6A15

2746. MAR05112
   methionine [cytosol] → methionine [mitochondria]

2747. MAR05500
   methionine [cytosol] + serine [extracellular] → methionine [extracellular] + serine [cytosol]
   Genes: SLC7A5

2748. MAR05324_EXP_2
   methionine [extracellular] + Na+ [extracellular] → methionine [cytosol] + Na+ [cytosol]
   Genes: SLC38A1

2749. MAR05512
   methionine [cytosol] + tryptophan [extracellular] → methionine [extracellular] + tryptophan [cytosol]
   Genes: SLC7A5

2750. MAR05324_EXP_3
   methionine [extracellular] + Na+ [extracellular] → methionine [cytosol] + Na+ [cytosol]
   Genes: SLC38A2

2751. MAR05513
   methionine [cytosol] + phenylalanine [extracellular] → methionine [extracellular] + phenylalanine [cytosol]
   Genes: SLC7A5

2752. MAR05324_EXP_4
   methionine [extracellular] + Na+ [extracellular] → methionine [cytosol] + Na+ [cytosol]
   Genes: SLC38A4

2753. MAR05514
   methionine [cytosol] + tyrosine [extracellular] → methionine [extracellular] + tyrosine [cytosol]
   Genes: SLC7A5

2754. MAR05324_EXP_5
   methionine [extracellular] + Na+ [extracellular] → methionine [cytosol] + Na+ [cytosol]
   Genes: SLC6A19

2755. (reversible)
   leucine [extracellular] + methionine [cytosol] → leucine [cytosol] + methionine [extracellular]
   Genes: SLC7A5 and SLC3A2

2756. MAR05505
   leucine [cytosol] + serine [extracellular] → leucine [extracellular] + serine [cytosol]
   Genes: SLC7A5

2757. MAR05315_EXP_2
   leucine [extracellular] + Na+ [extracellular] → leucine [cytosol] + Na+ [cytosol]
   Genes: SLC6A15

2758. MAR05516
   leucine [cytosol] + methionine [extracellular] → leucine [extracellular] + methionine [cytosol]
   Genes: SLC7A5 and SLC3A2

2759. MAR05315_EXP_3
   leucine [extracellular] + Na+ [extracellular] → leucine [cytosol] + Na+ [cytosol]
   Genes: SLC38A1

2760. MAR05526
   leucine [cytosol] + tryptophan [extracellular] → leucine [extracellular] + tryptophan [cytosol]
   Genes: SLC7A5

2761. MAR05315_EXP_4
   leucine [extracellular] + Na+ [extracellular] → leucine [cytosol] + Na+ [cytosol]
   Genes: SLC38A2

2762. MAR05535_EXP_1
   leucine [cytosol] + phenylalanine [extracellular] → leucine [extracellular] + phenylalanine [cytosol]
   Genes: SLC7A5

2763. MAR05315_EXP_5
   leucine [extracellular] + Na+ [extracellular] → leucine [cytosol] + Na+ [cytosol]
   Genes: SLC38A4

2764. MAR05535_EXP_2
   leucine [cytosol] + phenylalanine [extracellular] → leucine [extracellular] + phenylalanine [cytosol]
   Genes: ABCA1

2765. MAR05315_EXP_6
   leucine [extracellular] + Na+ [extracellular] → leucine [cytosol] + Na+ [cytosol]
   Genes: SLC7A1

2766. MAR05543
   leucine [cytosol] + tyrosine [extracellular] → leucine [extracellular] + tyrosine [cytosol]
   Genes: SLC7A5

2767. MAR05315_EXP_7
   leucine [extracellular] + Na+ [extracellular] → leucine [cytosol] + Na+ [cytosol]
   Genes: SLC7A3

2768. MAR05557
   leucine [cytosol] + proline [extracellular] → leucine [extracellular] + proline [cytosol]
   Genes: SLC7A5

2769. MAR05315_EXP_8
   leucine [extracellular] + Na+ [extracellular] → leucine [cytosol] + Na+ [cytosol]
   Genes: SLC3A2

2770. MAR05559
   leucine [cytosol] + valine [extracellular] → leucine [extracellular] + valine [cytosol]
   Genes: SLC7A5

2771. MAR05315_EXP_9
   leucine [extracellular] + Na+ [extracellular] → leucine [cytosol] + Na+ [cytosol]
   Genes: SLC6A19

2772. MAR05560
   leucine [cytosol] + threonine [extracellular] → leucine [extracellular] + threonine [cytosol]
   Genes: SLC7A5

2773. (reversible)
   leucine [extracellular] + serine [cytosol] → leucine [cytosol] + serine [extracellular]
   Genes: SLC7A5

2774. (reversible)
   homoserine [extracellular] + leucine [cytosol] → homoserine [cytosol] + leucine [extracellular]
   Genes: SLC7A5

2775. MAR05441
   homoserine [cytosol] ⇌ homoserine [extracellular]
   Genes: SLC43A1

2776. (reversible)
   homoserine [extracellular] + serine [cytosol] → homoserine [cytosol] + serine [extracellular]
   Genes: SLC7A5

2777. MAR05510
   homoserine [cytosol] + serine [extracellular] → homoserine [extracellular] + serine [cytosol]
   Genes: SLC7A5

2778. (reversible)
   homoserine [extracellular] + methionine [cytosol] → homoserine [cytosol] + methionine [extracellular]
   Genes: SLC7A5

2779. MAR05521
   homoserine [cytosol] + methionine [extracellular] → homoserine [extracellular] + methionine [cytosol]
   Genes: SLC7A5

2780. (reversible)
   homoserine [extracellular] + tryptophan [cytosol] → homoserine [cytosol] + tryptophan [extracellular]
   Genes: SLC7A5

2781. MAR05531_EXP_1
   homoserine [cytosol] + tryptophan [extracellular] → homoserine [extracellular] + tryptophan [cytosol]
   Genes: SLC7A5

2782. (reversible)
   homoserine [extracellular] + tryptophan [cytosol] → homoserine [cytosol] + tryptophan [extracellular]
   Genes: ABCA1

2783. MAR05531_EXP_2
   homoserine [cytosol] + tryptophan [extracellular] → homoserine [extracellular] + tryptophan [cytosol]
   Genes: ABCA1

2784. (reversible)
   homoserine [extracellular] + phenylalanine [cytosol] → homoserine [cytosol] + phenylalanine [extracellular]
   Genes: SLC7A5

2785. MAR05540_EXP_1
   homoserine [cytosol] + phenylalanine [extracellular] → homoserine [extracellular] + phenylalanine [cytosol]
   Genes: SLC7A5

2786. (reversible)
   homoserine [extracellular] + phenylalanine [cytosol] → homoserine [cytosol] + phenylalanine [extracellular]
   Genes: ABCA1

2787. MAR05540_EXP_2
   homoserine [cytosol] + phenylalanine [extracellular] → homoserine [extracellular] + phenylalanine [cytosol]
   Genes: ABCA1

2788. (reversible)
   homoserine [extracellular] + tyrosine [cytosol] → homoserine [cytosol] + tyrosine [extracellular]
   Genes: SLC7A5

2789. MAR05548
   homoserine [cytosol] + tyrosine [extracellular] → homoserine [extracellular] + tyrosine [cytosol]
   Genes: SLC7A5

2790. (reversible)
   homoserine [extracellular] + proline [cytosol] → homoserine [cytosol] + proline [extracellular]
   Genes: SLC7A5

2791. MAR05561
   homoserine [cytosol] + leucine [extracellular] → homoserine [extracellular] + leucine [cytosol]
   Genes: SLC7A5

2792. (reversible)
   homoserine [extracellular] + valine [cytosol] → homoserine [cytosol] + valine [extracellular]
   Genes: SLC7A5

2793. MAR05566
   homoserine [cytosol] + proline [extracellular] → homoserine [extracellular] + proline [cytosol]
   Genes: SLC7A5

2794. (reversible)
   homoserine [extracellular] + threonine [cytosol] → homoserine [cytosol] + threonine [extracellular]
   Genes: SLC7A5

2795. MAR05573
   homoserine [cytosol] + valine [extracellular] → homoserine [extracellular] + valine [cytosol]
   Genes: SLC7A5

2796. (reversible)
   homoserine [extracellular] + isoleucine [cytosol] → homoserine [cytosol] + isoleucine [extracellular]
   Genes: SLC7A5

2797. MAR05575
   homoserine [cytosol] + threonine [extracellular] → homoserine [extracellular] + threonine [cytosol]
   Genes: SLC7A5

2798. MAR05800
   homoserine [extracellular] + Na+ [extracellular] + serine [cytosol] → homoserine [cytosol] + Na+ [cytosol] + serine [extracellular]
   Genes: SLC7A6

2799. MAR05577
   homoserine [cytosol] + isoleucine [extracellular] → homoserine [extracellular] + isoleucine [cytosol]
   Genes: SLC7A5

2800. MAR05801
   homoserine [extracellular] + methionine [cytosol] + Na+ [extracellular] → homoserine [cytosol] + methionine [extracellular] + Na+ [cytosol]
   Genes: SLC7A6

2801. MAR05600_EXP_1
   glycine [extracellular] + homoserine [cytosol] + Na+ [extracellular] → glycine [cytosol] + homoserine [extracellular] + Na+ [cytosol]
   Genes: SLC7A6

2802. MAR05802
   homoserine [extracellular] + Na+ [extracellular] + tryptophan [cytosol] → homoserine [cytosol] + Na+ [cytosol] + tryptophan [extracellular]
   Genes: SLC7A6

2803. MAR05600_EXP_2
   glycine [extracellular] + homoserine [cytosol] + Na+ [extracellular] → glycine [cytosol] + homoserine [extracellular] + Na+ [cytosol]
   Genes: SLC7A5

2804. MAR05803
   homoserine [extracellular] + Na+ [extracellular] + phenylalanine [cytosol] → homoserine [cytosol] + Na+ [cytosol] + phenylalanine [extracellular]
   Genes: SLC7A6

2805. MAR05615_EXP_1
   alanine [extracellular] + homoserine [cytosol] + Na+ [extracellular] → alanine [cytosol] + homoserine [extracellular] + Na+ [cytosol]
   Genes: SLC7A6

2806. MAR05804
   homoserine [extracellular] + Na+ [extracellular] + tyrosine [cytosol] → homoserine [cytosol] + Na+ [cytosol] + tyrosine [extracellular]
   Genes: SLC7A6

2807. MAR05615_EXP_2
   alanine [extracellular] + homoserine [cytosol] + Na+ [extracellular] → alanine [cytosol] + homoserine [extracellular] + Na+ [cytosol]
   Genes: SLC7A5

2808. MAR05806
   homoserine [extracellular] + leucine [cytosol] + Na+ [extracellular] → homoserine [cytosol] + leucine [extracellular] + Na+ [cytosol]
   Genes: SLC7A6

2809. MAR05630_EXP_1
   glutamine [extracellular] + homoserine [cytosol] + Na+ [extracellular] → glutamine [cytosol] + homoserine [extracellular] + Na+ [cytosol]
   Genes: SLC7A6

2810. MAR05807
   homoserine [extracellular] + Na+ [extracellular] + proline [cytosol] → homoserine [cytosol] + Na+ [cytosol] + proline [extracellular]
   Genes: SLC7A6

2811. MAR05630_EXP_2
   glutamine [extracellular] + homoserine [cytosol] + Na+ [extracellular] → glutamine [cytosol] + homoserine [extracellular] + Na+ [cytosol]
   Genes: SLC7A5

2812. MAR05809
   homoserine [extracellular] + Na+ [extracellular] + valine [cytosol] → homoserine [cytosol] + Na+ [cytosol] + valine [extracellular]
   Genes: SLC7A6

2813. MAR05645_EXP_1
   homoserine [cytosol] + Na+ [extracellular] + serine [extracellular] → homoserine [extracellular] + Na+ [cytosol] + serine [cytosol]
   Genes: SLC7A6

2814. MAR05810
   homoserine [extracellular] + Na+ [extracellular] + threonine [cytosol] → homoserine [cytosol] + Na+ [cytosol] + threonine [extracellular]
   Genes: SLC7A6

2815. MAR05645_EXP_2
   homoserine [cytosol] + Na+ [extracellular] + serine [extracellular] → homoserine [extracellular] + Na+ [cytosol] + serine [cytosol]
   Genes: SLC7A5

2816. MAR05811
   homoserine [extracellular] + isoleucine [cytosol] + Na+ [extracellular] → homoserine [cytosol] + isoleucine [extracellular] + Na+ [cytosol]
   Genes: SLC7A6

2817. MAR05660_EXP_1
   homoserine [cytosol] + methionine [extracellular] + Na+ [extracellular] → homoserine [extracellular] + methionine [cytosol] + Na+ [cytosol]
   Genes: SLC7A6

2818. MAR05897
   homoserine [extracellular] + lysine [cytosol] + Na+ [extracellular] → homoserine [cytosol] + lysine [extracellular] + Na+ [cytosol]
   Genes: SLC7A6

2819. MAR05660_EXP_2
   homoserine [cytosol] + methionine [extracellular] + Na+ [extracellular] → homoserine [extracellular] + methionine [cytosol] + Na+ [cytosol]
   Genes: SLC7A5

2820. MAR05899
   homoserine [extracellular] + Na+ [extracellular] + ornithine [cytosol] → homoserine [cytosol] + Na+ [cytosol] + ornithine [extracellular]
   Genes: SLC7A6

2821. MAR05675_EXP_1
   homoserine [cytosol] + Na+ [extracellular] + tryptophan [extracellular] → homoserine [extracellular] + Na+ [cytosol] + tryptophan [cytosol]
   Genes: SLC7A6

2822. MAR05900
   histidine [cytosol] + homoserine [extracellular] + Na+ [extracellular] → histidine [extracellular] + homoserine [cytosol] + Na+ [cytosol]
   Genes: SLC7A6

2823. (reversible)
   histidine [extracellular] + ornithine [cytosol] → histidine [cytosol] + ornithine [extracellular]
   Genes: SLC7A5

2824. MAR05835
   alanine [extracellular] + histidine [cytosol] + Na+ [extracellular] → alanine [cytosol] + histidine [extracellular] + Na+ [cytosol]
   Genes: SLC7A6

2825. MAR05958
   histidine [extracellular] + serine [cytosol] → histidine [cytosol] + serine [extracellular]
   Genes: SLC7A9 and SLC7A6 and SLC3A1

2826. MAR05840
   glutamine [extracellular] + histidine [cytosol] + Na+ [extracellular] → glutamine [cytosol] + histidine [extracellular] + Na+ [cytosol]
   Genes: SLC7A6

2827. MAR05959
   histidine [extracellular] + methionine [cytosol] → histidine [cytosol] + methionine [extracellular]
   Genes: SLC7A9 and SLC7A6 and SLC3A1

2828. MAR05845
   histidine [cytosol] + Na+ [extracellular] + serine [extracellular] → histidine [extracellular] + Na+ [cytosol] + serine [cytosol]
   Genes: SLC7A6

2829. MAR05960
   histidine [extracellular] + tryptophan [cytosol] → histidine [cytosol] + tryptophan [extracellular]
   Genes: SLC7A9 and SLC7A6 and SLC3A1

2830. MAR05850
   histidine [cytosol] + methionine [extracellular] + Na+ [extracellular] → histidine [extracellular] + methionine [cytosol] + Na+ [cytosol]
   Genes: SLC7A6

2831. MAR05961
   histidine [extracellular] + phenylalanine [cytosol] → histidine [cytosol] + phenylalanine [extracellular]
   Genes: SLC7A9 and SLC7A6 and SLC3A1

2832. MAR05855
   histidine [cytosol] + Na+ [extracellular] + tryptophan [extracellular] → histidine [extracellular] + Na+ [cytosol] + tryptophan [cytosol]
   Genes: SLC7A6

2833. MAR05962
   histidine [extracellular] + tyrosine [cytosol] → histidine [cytosol] + tyrosine [extracellular]
   Genes: SLC7A9 and SLC7A6 and SLC3A1

2834. MAR05860
   histidine [cytosol] + Na+ [extracellular] + phenylalanine [extracellular] → histidine [extracellular] + Na+ [cytosol] + phenylalanine [cytosol]
   Genes: SLC7A6

2835. MAR05964
   histidine [extracellular] + leucine [cytosol] → histidine [cytosol] + leucine [extracellular]
   Genes: SLC7A9 and SLC7A6 and SLC3A1

2836. MAR05865
   histidine [cytosol] + Na+ [extracellular] + tyrosine [extracellular] → histidine [extracellular] + Na+ [cytosol] + tyrosine [cytosol]
   Genes: SLC7A6

2837. MAR05965
   histidine [extracellular] + proline [cytosol] → histidine [cytosol] + proline [extracellular]
   Genes: SLC7A9 and SLC7A6 and SLC3A1

2838. MAR05875
   histidine [cytosol] + leucine [extracellular] + Na+ [extracellular] → histidine [extracellular] + leucine [cytosol] + Na+ [cytosol]
   Genes: SLC7A6

2839. MAR05967
   histidine [extracellular] + valine [cytosol] → histidine [cytosol] + valine [extracellular]
   Genes: SLC7A9 and SLC7A6 and SLC3A1

2840. MAR05880
   histidine [cytosol] + Na+ [extracellular] + proline [extracellular] → histidine [extracellular] + Na+ [cytosol] + proline [cytosol]
   Genes: SLC7A6

2841. MAR05968
   histidine [extracellular] + threonine [cytosol] → histidine [cytosol] + threonine [extracellular]
   Genes: SLC7A9 and SLC7A6 and SLC3A1

2842. MAR05890
   histidine [cytosol] + Na+ [extracellular] + valine [extracellular] → histidine [extracellular] + Na+ [cytosol] + valine [cytosol]
   Genes: SLC7A6

2843. MAR05969
   histidine [extracellular] + homoserine [cytosol] → histidine [cytosol] + homoserine [extracellular]
   Genes: SLC7A9 and SLC7A6 and SLC3A1

2844. MAR05895
   histidine [cytosol] + Na+ [extracellular] + threonine [extracellular] → histidine [extracellular] + Na+ [cytosol] + threonine [cytosol]
   Genes: SLC7A6

2845. MAR05970
   histidine [extracellular] + isoleucine [cytosol] → histidine [cytosol] + isoleucine [extracellular]
   Genes: SLC7A9 and SLC7A6 and SLC3A1

2846. MAR05905
   histidine [cytosol] + isoleucine [extracellular] + Na+ [extracellular] → histidine [extracellular] + isoleucine [cytosol] + Na+ [cytosol]
   Genes: SLC7A6

2847. MAR06384_EXP_1
   H+ [cytosol] + histidine [extracellular] + Na+ [extracellular] → H+ [extracellular] + histidine [cytosol] + Na+ [cytosol]
   Genes: SLC38A5

2848. MAR06303
   H+ [cytosol] + histidine [cytosol] + lysine [mitochondria] → H+ [mitochondria] + histidine [mitochondria] + lysine [cytosol]
   Genes: SLC25A2

2849. MAR06304
   H+ [inner mitochondria] + histidine [mitochondria] + lysine [cytosol] → H+ [mitochondria] + histidine [cytosol] + lysine [mitochondria]
   Genes: SLC25A2

2850. MAR06313_EXP_1
   H+ [cytosol] + histidine [cytosol] + ornithine [mitochondria] → H+ [mitochondria] + histidine [mitochondria] + ornithine [cytosol]
   Genes: SLC25A15

2851. MAR06314_EXP_1
   H+ [inner mitochondria] + histidine [mitochondria] + ornithine [cytosol] → H+ [mitochondria] + histidine [cytosol] + ornithine [mitochondria]
   Genes: SLC25A15

2852. MAR06313_EXP_2
   H+ [cytosol] + histidine [cytosol] + ornithine [mitochondria] → H+ [mitochondria] + histidine [mitochondria] + ornithine [cytosol]
   Genes: SLC25A2

2853. MAR06314_EXP_2
   H+ [inner mitochondria] + histidine [mitochondria] + ornithine [cytosol] → H+ [mitochondria] + histidine [cytosol] + ornithine [mitochondria]
   Genes: SLC25A2

2854. MAR06325
   H+ [inner mitochondria] + histidine [cytosol] → H+ [mitochondria] + histidine [mitochondria]
   Genes: SLC25A2

2855. MAR06326
   H+ [inner mitochondria] + histidine [mitochondria] → H+ [mitochondria] + histidine [cytosol]
   Genes: SLC25A2

2856. MAR05105_EXP_1
   H+ [cytosol] + ornithine [mitochondria] → H+ [mitochondria] + ornithine [cytosol]
   Genes: SLC25A15

2857. MAR05829
   glycine [extracellular] + Na+ [extracellular] + ornithine [cytosol] → glycine [cytosol] + Na+ [cytosol] + ornithine [extracellular]
   Genes: SLC7A6

2858. MAR05094
   ornithine [extracellular] → ornithine [cytosol]
   Genes: SLC7A2 or SLC38A4 or SLC7A1 or SLC7A3

2859. MAR05834
   alanine [extracellular] + Na+ [extracellular] + ornithine [cytosol] → alanine [cytosol] + Na+ [cytosol] + ornithine [extracellular]
   Genes: SLC7A6

2860. MAR05942
   ornithine [extracellular] + serine [cytosol] → ornithine [cytosol] + serine [extracellular]
   Genes: SLC7A9 and SLC7A6 and SLC3A1

2861. MAR05839
   glutamine [extracellular] + Na+ [extracellular] + ornithine [cytosol] → glutamine [cytosol] + Na+ [cytosol] + ornithine [extracellular]
   Genes: SLC7A6

2862. MAR05943
   methionine [cytosol] + ornithine [extracellular] → methionine [extracellular] + ornithine [cytosol]
   Genes: SLC7A9 and SLC7A6 and SLC3A1

2863. MAR05324_EXP_6
   methionine [extracellular] + Na+ [extracellular] → methionine [cytosol] + Na+ [cytosol]
   Genes: SLC22A5

2864. MAR05517
   methionine [cytosol] + proline [extracellular] → methionine [extracellular] + proline [cytosol]
   Genes: SLC7A5

2865. (reversible)
   methionine [extracellular] + tryptophan [cytosol] → methionine [cytosol] + tryptophan [extracellular]
   Genes: SLC7A5

2866. MAR05519
   methionine [cytosol] + valine [extracellular] → methionine [extracellular] + valine [cytosol]
   Genes: SLC7A5

2867. (reversible)
   methionine [extracellular] + phenylalanine [cytosol] → methionine [cytosol] + phenylalanine [extracellular]
   Genes: SLC7A5

2868. MAR05520
   methionine [cytosol] + threonine [extracellular] → methionine [extracellular] + threonine [cytosol]
   Genes: SLC7A5

2869. (reversible)
   methionine [extracellular] + tyrosine [cytosol] → methionine [cytosol] + tyrosine [extracellular]
   Genes: SLC7A5

2870. (reversible)
   isoleucine [extracellular] + methionine [cytosol] → isoleucine [cytosol] + methionine [extracellular]
   Genes: SLC7A5

2871. Transport of Isoleucine, Mitochondrial, EC 1.1.1.42
   isoleucine [cytosol] ⇌ isoleucine [mitochondria]

2872. MAR05092
   isoleucine [cytosol] ⇌ isoleucine [extracellular]
   Genes: (SLC7A8 and SLC3A2) or SLC7A2 or SLC7A5 or SLC36A1 or SLC7A1 or SLC43A1 or SLC7A7 or SLC7A3 or SLC43A2

2873. MAR05316_EXP_1
   isoleucine [extracellular] + Na+ [extracellular] → isoleucine [cytosol] + Na+ [cytosol]
   Genes: SLC6A15

2874. MAR05107
   H+ [inner mitochondria] + isoleucine [cytosol] → H+ [mitochondria] + isoleucine [mitochondria]

2875. MAR05511
   isoleucine [cytosol] + serine [extracellular] → isoleucine [extracellular] + serine [cytosol]
   Genes: SLC7A5

2876. MAR05316_EXP_2
   isoleucine [extracellular] + Na+ [extracellular] → isoleucine [cytosol] + Na+ [cytosol]
   Genes: SLC6A19

2877. MAR05522
   isoleucine [cytosol] + methionine [extracellular] → isoleucine [extracellular] + methionine [cytosol]
   Genes: SLC7A5

2878. (reversible)
   isoleucine [extracellular] + serine [cytosol] → isoleucine [cytosol] + serine [extracellular]
   Genes: SLC7A5

2879. MAR05532_EXP_1
   isoleucine [cytosol] + tryptophan [extracellular] → isoleucine [extracellular] + tryptophan [cytosol]
   Genes: SLC7A5

2880. (reversible)
   isoleucine [extracellular] + tryptophan [cytosol] → isoleucine [cytosol] + tryptophan [extracellular]
   Genes: SLC7A5

2881. MAR05532_EXP_2
   isoleucine [cytosol] + tryptophan [extracellular] → isoleucine [extracellular] + tryptophan [cytosol]
   Genes: ABCA1

2882. (reversible)
   isoleucine [extracellular] + tryptophan [cytosol] → isoleucine [cytosol] + tryptophan [extracellular]
   Genes: ABCA1

2883. MAR05541_EXP_1
   isoleucine [cytosol] + phenylalanine [extracellular] → isoleucine [extracellular] + phenylalanine [cytosol]
   Genes: SLC7A5

2884. (reversible)
   isoleucine [extracellular] + phenylalanine [cytosol] → isoleucine [cytosol] + phenylalanine [extracellular]
   Genes: SLC7A5

2885. MAR05541_EXP_2
   isoleucine [cytosol] + phenylalanine [extracellular] → isoleucine [extracellular] + phenylalanine [cytosol]
   Genes: ABCA1

2886. (reversible)
   isoleucine [extracellular] + phenylalanine [cytosol] → isoleucine [cytosol] + phenylalanine [extracellular]
   Genes: ABCA1

2887. MAR05549
   isoleucine [cytosol] + tyrosine [extracellular] → isoleucine [extracellular] + tyrosine [cytosol]
   Genes: SLC7A5

2888. (reversible)
   isoleucine [extracellular] + tyrosine [cytosol] → isoleucine [cytosol] + tyrosine [extracellular]
   Genes: SLC7A5

2889. MAR05562
   isoleucine [cytosol] + leucine [extracellular] → isoleucine [extracellular] + leucine [cytosol]
   Genes: SLC7A5

2890. (reversible)
   isoleucine [extracellular] + leucine [cytosol] → isoleucine [cytosol] + leucine [extracellular]
   Genes: SLC7A5

2891. MAR05567
   isoleucine [cytosol] + proline [extracellular] → isoleucine [extracellular] + proline [cytosol]
   Genes: SLC7A5

2892. (reversible)
   isoleucine [extracellular] + proline [cytosol] → isoleucine [cytosol] + proline [extracellular]
   Genes: SLC7A5

2893. MAR05574
   isoleucine [cytosol] + valine [extracellular] → isoleucine [extracellular] + valine [cytosol]
   Genes: SLC7A5

2894. (reversible)
   isoleucine [extracellular] + valine [cytosol] → isoleucine [cytosol] + valine [extracellular]
   Genes: SLC7A5

2895. MAR05576
   isoleucine [cytosol] + threonine [extracellular] → isoleucine [extracellular] + threonine [cytosol]
   Genes: SLC7A5

2896. (reversible)
   isoleucine [extracellular] + threonine [cytosol] → isoleucine [cytosol] + threonine [extracellular]
   Genes: SLC7A5

2897. MAR05601_EXP_1
   glycine [extracellular] + isoleucine [cytosol] + Na+ [extracellular] → glycine [cytosol] + isoleucine [extracellular] + Na+ [cytosol]
   Genes: SLC7A6

2898. MAR05815
   isoleucine [extracellular] + Na+ [extracellular] + serine [cytosol] → isoleucine [cytosol] + Na+ [cytosol] + serine [extracellular]
   Genes: SLC7A6

2899. MAR05601_EXP_2
   glycine [extracellular] + isoleucine [cytosol] + Na+ [extracellular] → glycine [cytosol] + isoleucine [extracellular] + Na+ [cytosol]
   Genes: SLC7A5

2900. MAR05816
   isoleucine [extracellular] + methionine [cytosol] + Na+ [extracellular] → isoleucine [cytosol] + methionine [extracellular] + Na+ [cytosol]
   Genes: SLC7A6

2901. MAR05616_EXP_1
   alanine [extracellular] + isoleucine [cytosol] + Na+ [extracellular] → alanine [cytosol] + isoleucine [extracellular] + Na+ [cytosol]
   Genes: SLC7A6

2902. MAR05817
   isoleucine [extracellular] + Na+ [extracellular] + tryptophan [cytosol] → isoleucine [cytosol] + Na+ [cytosol] + tryptophan [extracellular]
   Genes: SLC7A6

2903. MAR05616_EXP_2
   alanine [extracellular] + isoleucine [cytosol] + Na+ [extracellular] → alanine [cytosol] + isoleucine [extracellular] + Na+ [cytosol]
   Genes: SLC7A5

2904. MAR05818
   isoleucine [extracellular] + Na+ [extracellular] + phenylalanine [cytosol] → isoleucine [cytosol] + Na+ [cytosol] + phenylalanine [extracellular]
   Genes: SLC7A6

2905. MAR05631_EXP_1
   glutamine [extracellular] + isoleucine [cytosol] + Na+ [extracellular] → glutamine [cytosol] + isoleucine [extracellular] + Na+ [cytosol]
   Genes: SLC7A6

2906. MAR05819
   isoleucine [extracellular] + Na+ [extracellular] + tyrosine [cytosol] → isoleucine [cytosol] + Na+ [cytosol] + tyrosine [extracellular]
   Genes: SLC7A6

2907. MAR05631_EXP_2
   glutamine [extracellular] + isoleucine [cytosol] + Na+ [extracellular] → glutamine [cytosol] + isoleucine [extracellular] + Na+ [cytosol]
   Genes: SLC7A5

2908. MAR05821
   isoleucine [extracellular] + leucine [cytosol] + Na+ [extracellular] → isoleucine [cytosol] + leucine [extracellular] + Na+ [cytosol]
   Genes: SLC7A6

2909. MAR05646_EXP_1
   isoleucine [cytosol] + Na+ [extracellular] + serine [extracellular] → isoleucine [extracellular] + Na+ [cytosol] + serine [cytosol]
   Genes: SLC7A6

2910. MAR05822
   isoleucine [extracellular] + Na+ [extracellular] + proline [cytosol] → isoleucine [cytosol] + Na+ [cytosol] + proline [extracellular]
   Genes: SLC7A6

2911. MAR05646_EXP_2
   isoleucine [cytosol] + Na+ [extracellular] + serine [extracellular] → isoleucine [extracellular] + Na+ [cytosol] + serine [cytosol]
   Genes: SLC7A5

2912. MAR05824
   isoleucine [extracellular] + Na+ [extracellular] + valine [cytosol] → isoleucine [cytosol] + Na+ [cytosol] + valine [extracellular]
   Genes: SLC7A6

2913. MAR05661_EXP_1
   isoleucine [cytosol] + methionine [extracellular] + Na+ [extracellular] → isoleucine [extracellular] + methionine [cytosol] + Na+ [cytosol]
   Genes: SLC7A6

2914. MAR05825
   isoleucine [extracellular] + Na+ [extracellular] + threonine [cytosol] → isoleucine [cytosol] + Na+ [cytosol] + threonine [extracellular]
   Genes: SLC7A6

2915. MAR05661_EXP_2
   isoleucine [cytosol] + methionine [extracellular] + Na+ [extracellular] → isoleucine [extracellular] + methionine [cytosol] + Na+ [cytosol]
   Genes: SLC7A5

2916. MAR05826
   homoserine [cytosol] + isoleucine [extracellular] + Na+ [extracellular] → homoserine [extracellular] + isoleucine [cytosol] + Na+ [cytosol]
   Genes: SLC7A6

2917. MAR06379_EXP_1
   homoserine [extracellular] + Na+ [extracellular] → homoserine [cytosol] + Na+ [cytosol]
   Genes: SLC7A2

2918. MAR05675_EXP_2
   homoserine [cytosol] + Na+ [extracellular] + tryptophan [extracellular] → homoserine [extracellular] + Na+ [cytosol] + tryptophan [cytosol]
   Genes: SLC7A5

2919. MAR06379_EXP_2
   homoserine [extracellular] + Na+ [extracellular] → homoserine [cytosol] + Na+ [cytosol]
   Genes: SLC7A1

2920. MAR05690
   homoserine [cytosol] + Na+ [extracellular] + phenylalanine [extracellular] → homoserine [extracellular] + Na+ [cytosol] + phenylalanine [cytosol]
   Genes: SLC7A6

2921. MAR06379_EXP_3
   homoserine [extracellular] + Na+ [extracellular] → homoserine [cytosol] + Na+ [cytosol]
   Genes: SLC7A3

2922. MAR05705
   homoserine [cytosol] + Na+ [extracellular] + tyrosine [extracellular] → homoserine [extracellular] + Na+ [cytosol] + tyrosine [cytosol]
   Genes: SLC7A6

2923. MAR06383_EXP_1
   H+ [cytosol] + homoserine [extracellular] + Na+ [extracellular] → H+ [extracellular] + homoserine [cytosol] + Na+ [cytosol]
   Genes: SLC7A2

2924. MAR05735
   homoserine [cytosol] + leucine [extracellular] + Na+ [extracellular] → homoserine [extracellular] + leucine [cytosol] + Na+ [cytosol]
   Genes: SLC7A6

2925. MAR06383_EXP_2
   H+ [cytosol] + homoserine [extracellular] + Na+ [extracellular] → H+ [extracellular] + homoserine [cytosol] + Na+ [cytosol]
   Genes: SLC7A1

2926. MAR05750
   homoserine [cytosol] + Na+ [extracellular] + proline [extracellular] → homoserine [extracellular] + Na+ [cytosol] + proline [cytosol]
   Genes: SLC7A6

2927. MAR06383_EXP_3
   H+ [cytosol] + homoserine [extracellular] + Na+ [extracellular] → H+ [extracellular] + homoserine [cytosol] + Na+ [cytosol]
   Genes: SLC7A3

2928. MAR05780
   homoserine [cytosol] + Na+ [extracellular] + valine [extracellular] → homoserine [extracellular] + Na+ [cytosol] + valine [cytosol]
   Genes: SLC7A6

2929. Valine Reversible Mitochondrial Transport
   valine [cytosol] ⇌ valine [mitochondria]

2930. MAR05089
   valine [cytosol] ⇌ valine [extracellular]
   Genes: (SLC7A8 and SLC3A2) or SLC7A2 or SLC7A5 or SLC36A1 or SLC7A1 or SLC43A1 or SLC7A7 or SLC7A3 or SLC43A2

2931. MAR05314_EXP_1
   Na+ [extracellular] + valine [extracellular] → Na+ [cytosol] + valine [cytosol]
   Genes: SLC6A15

2932. MAR05118
   H+ [inner mitochondria] + valine [cytosol] → H+ [mitochondria] + valine [mitochondria]

2933. (reversible)
   serine [extracellular] + valine [cytosol] → serine [cytosol] + valine [extracellular]
   Genes: SLC7A5

2934. MAR05501
   serine [cytosol] + tryptophan [extracellular] → serine [extracellular] + tryptophan [cytosol]
   Genes: SLC7A5

2935. MAR05079
   serine [extracellular] → serine [cytosol]
   Genes: (SLC7A8 and SLC3A2) or SLC7A2 or SLC7A5 or SLC36A1 or SLC7A10 or SLC7A1 or SLC43A1 or SLC7A7 or SLC7A3 or SLC43A2